Citrate Lyase Activation (PW686351)

Organism: Desulfovibrio desulfuricans DSM 642
Category: Metabolic
Propagated by homology from PW002075

Summary
The citrate lyase activation starts with a 3-dephospho-CoA reacting with ATP and a hydrogen ion through a triphosphoribosyl-dephospho-CoA synthase resulting in a adenine and a 2'-(5'-triphospho-alpha-D-ribosyl)-3'-dephospho-CoA. The latter compound in turn reacts with with a citrate lyase acyl-carrier protein through a apo-citrate lyase phosphoribosyl-dephospho-CoA transferase resulting in the release of a pyrophosphate and a hydrogen ion and a holo citrate lyase acyl-carrier protein.This protein complex can either react with a hydrogen ion and a acetate resulting in the release of a water and an acetyl-holo citrate lyase acyl-carrier protein. The holo acyl-carrier protein creacts with an ATP and an acetate through a citrate lyase synthase resulting in the release of an AMP, a pyrophosphate and an acetyl-holo citrate lyase acyl-ccarrier protein. The holo citrate lyase acyl-carrier protein can also interact with an S-acetyl phosphopantethiene resulting in the release of a 4-phosphopantethiene and an acetyl-holo citrate lyase acyl-carrier protein.